One subsystem of 837.134 (emmamglass/reconstructor), a genome-scale metabolic model of Porphyromonas gingivalis: 8 reactions and 11 genes.
The model file names no subsystems; reactions are grouped by the subsystem or pathway that their identifiers have in BiGG, VMH, KEGG or MetaCyc, so a group may be only a fragment of its pathway.
The model names genes by KEGG entries, such as ful:C4N20_04100. These are probably homologs, not this organism's own genes.

reaction | equation | compartment | EC | gene rule | PMID
Mannose-1-Phosphate Guanylyltransferase | GTP + D-Mannose1-phosphate -> PPi + GDP-mannose | cytosol | 2.7.7.13 | ful:C4N20_04100 or pgi:PG_2215 | -
GDP-D-mannose 4,6-dehydratase | GDP-mannose -> GDP-4-dehydro-D-rhamnose + H2O | cytosol | 4.2.1.47 | hty:BN2458_PEG0800 or pgt:PGTDC60_2192 | -
GDP-L-fucose synthase | NADPH + H+ + GDP-4-dehydro-D-rhamnose <-> GDP-L-fucose + NADP | cytosol | 1.1.1.271 | pgi:PG_1289 | -
D-Allose-6-Phosphate Aldose-Ketose-Isomerase | D-Allose 6-phosphate <-> Allulose 6-phosphate | cytosol | 5.3.1.- | pgi:PG_1747 or pcay:FRD00_24375 | -
D-Fructose 1-phosphate D-glyceraldehyde-3-phosphate-lyase | D-fructose-1-phosphate <-> D-Glyceraldehyde + Glycerone-phosphate | cytosol | 4.1.2.13 | pgi:PG_1755 | -
D-Mannose 6-phosphate 1,6-phosphomutase | D-Mannose1-phosphate <-> D-mannose-6-phosphate | cytosol | 5.4.2.8 | pgi:PG_1094 | -
D-mannose-6-phosphate aldose-ketose-isomerase | D-mannose-6-phosphate <-> 6-O-phosphonato-beta-D-fructofuranose | cytosol | 5.3.1.8 | pgi:PG_0468 | -
Diphosphate:Beta-D-Fructose-6-Phosphate 1-Phosphotransferase | PPi + 6-O-phosphonato-beta-D-fructofuranose <-> Phosphate + H+ + 1,6-di-O-phosphonato-beta-D-fructofuranose | cytosol | 2.7.1.90 | pgi:PG_0163 | -

Genes: ful:C4N20_04100, pgi:PG_2215, pgi:PG_0468, pgi:PG_1747, pcay:FRD00_24375, hty:BN2458_PEG0800, pgt:PGTDC60_2192, pgi:PG_1289, pgi:PG_1755, pgi:PG_1094, pgi:PG_0163

Subsystem: Fructose and mannose metabolism